D-Amino acid metabolism - Streptomyces sp. CCM_MD2014
KEGG pathway strd00470
Organism: Streptomyces sp. CCM_MD2014 (Prokaryotes > Bacteria > Actinomycetota > Streptomyces)
Genes are placed on KEGG's reference pathway by orthology. The organism may not use every step.
Class: Metabolism > Metabolism of other amino acids

[Reactions]
* cis-4-Hydroxy-D-proline => 1-Pyrroline-4-hydroxy-2-carboxylate. cis-4-Hydroxy-D-proline + Acceptor <=> 1-Pyrroline-4-hydroxy-2-carboxylate + Reduced acceptor (R11428, EC 1.5.99.-). Catalysed by D-hydroxyproline dehydrogenase subunit beta: NI25_07970; D-hydroxyproline dehydrogenase subunit alpha: NI25_07960.
* 1-Pyrroline-4-hydroxy-2-carboxylate => 2,5-Dioxopentanoate. 1-Pyrroline-4-hydroxy-2-carboxylate + H2O <=> 2,5-Dioxopentanoate + Ammonia (R02280, EC 3.5.4.22). Catalysed by 1-pyrroline-4-hydroxy-2-carboxylate deaminase: NI25_07955.
* cis-4-Hydroxy-D-proline => 1-Pyrroline-4-hydroxy-2-carboxylate. cis-4-Hydroxy-D-proline + Oxygen <=> 1-Pyrroline-4-hydroxy-2-carboxylate + Hydrogen peroxide (R04221, EC 1.4.3.3). Catalysed by D-amino-acid oxidase: NI25_04725.
* D-Arginine => D-Ornithine. D-Arginine + H2O <=> D-Ornithine + Urea (R02458, EC 3.5.3.10). Catalysed by guanidinobutyrase / D-arginase: NI25_25005.
* D-Ornithine => 5-Amino-2-oxopentanoic acid. D-Ornithine + H2O + Oxygen <=> 5-Amino-2-oxopentanoic acid + Ammonia + Hydrogen peroxide (R02457, EC 1.4.3.3). Catalysed by D-amino-acid oxidase: NI25_04725.
* D-Arginine => 5-Guanidino-2-oxopentanoate. D-Arginine + H2O + Oxygen <=> 5-Guanidino-2-oxopentanoate + Ammonia + Hydrogen peroxide (R02923, EC 1.4.3.3). Catalysed by D-amino-acid oxidase: NI25_04725.
* L-Alanine <=> D-Alanine (R00401, EC 5.1.1.1). Catalysed by alanine racemase: NI25_15220.
* D-Alanine => D-Alanyl-D-alanine. ATP + 2 D-Alanine <=> ADP + Orthophosphate + D-Alanyl-D-alanine (R01150, EC 6.3.2.4). Catalysed by D-alanine-D-alanine ligase: NI25_11390.
* D-Glutamine => D-Glutamate. D-Glutamine + H2O <=> D-Glutamate + Ammonia (R01579, EC 3.5.1.2). Catalysed by glutaminase: NI25_34285; phosphoribosylformylglycinamidine synthase subunit PurQ / glutaminase: NI25_20115.
* D-Glutamate => UDP-N-acetylmuramoyl-L-alanyl-D-glutamate. ATP + UDP-N-acetylmuramoyl-L-alanine + D-Glutamate <=> ADP + Orthophosphate + UDP-N-acetylmuramoyl-L-alanyl-D-glutamate (R02783, EC 6.3.2.9). Catalysed by UDP-N-acetylmuramoylalanine--D-glutamate ligase: murD (NI25_28745).
* D-Glutamate => N-Acetyl-D-glutamate. D-Glutamate + Acetyl-CoA <=> N-Acetyl-D-glutamate + CoA (R13096, EC 2.3.1.-). Catalysed by D-glutamate N-acetyltransferase: NI25_26835.
* L-Glutamate <=> D-Glutamate (R00260, EC 5.1.1.3). Catalysed by glutamate racemase: NI25_34080.
* L-Proline <=> D-Proline (R01255, EC 5.1.1.4). Catalysed by proline racemase: NI25_07950.
* D-Proline => 1-Pyrroline-2-carboxylate. D-Proline + Oxygen <=> 1-Pyrroline-2-carboxylate + Hydrogen peroxide (R02894, EC 1.4.3.3). Catalysed by D-amino-acid oxidase: NI25_04725.
* LL-2,6-Diaminoheptanedioate <=> meso-2,6-Diaminoheptanedioate (R02735, EC 5.1.1.7). Catalysed by diaminopimelate epimerase: NI25_10255.
* meso-2,6-Diaminoheptanedioate => L-Lysine. meso-2,6-Diaminoheptanedioate <=> L-Lysine + CO2 (R00451, EC 4.1.1.20). Catalysed by diaminopimelate decarboxylase: NI25_23410, NI25_12475.
